Fructose and mannose metabolism in Citrobacter freundii GTC 09479
Subsystem of AGORA2 Citrobacter freundii GTC 09479, a genome-scale metabolic model of Citrobacter freundii GTC 09479, version 2.01. It holds 31 reactions and 58 genes.

reaction | equation | compartment | EC | gene rule | PMID
ATP:D-allose 6-phosphotransferase | D-Allose + ATP <=> ADP + D-Allose 6-phosphate + H+ | cytosol | - | nagK [WP_003030802.1] | -
alpha-D-mannosyl-3-phosphoglycerate phosphohydrolase | 2-(alpha-D-Mannosyl)-3-phosphoglycerate + H2O <=> H+ + 2(alpha-D-Mannosyl)-D-glycerate + phosphate | cytosol | - | WP_003845370.1 | -
D-Fructose 2-phosphate phosphatase | beta-D-Fructose 2-phosphate + H2O <=> D-Fructose + H+ + phosphate | cytosol | - | WP_003844179.1 | -
Hexokinase (D-Fructose:ATP) | ATP + D-Fructose => ADP + D-Fructose 6-phosphate + H+ | cytosol | 2.7.1.1, 2.7.1.4 | - | -
ADP:D-fructose-6-phosphate 1-phosphotransferase | ADP + D-Fructose 6-phosphate <=> AMP + D-Fructose 1,6-bisphosphate + H+ | cytosol | - | H262_RS22205 or WP_003847909.1 or WP_003844463.1 or H262_RS17300 or WP_003843484.1 or WP_003023758.1 or H262_RS16950 | -
mannitol-1-phosphate 5-dehydrogenase | D-Mannitol 1-phosphate + NAD+ <=> D-Fructose 6-phosphate + H+ + NADH | cytosol | 1.1.1.17 | (WP_071524489.1 or H262_RS16400) or (H262_RS16400 or WP_071524489.1) | -
Mannose-6-Phosphate Isomerase | D-Mannose 6-phosphate <=> D-Fructose 6-phosphate | cytosol | 5.3.1.8 | (WP_003843559.1 or H262_RS21730 or H262_RS17750) or H262_RS10370 | -
sorbitol-6-phosphate dehydrogenase | NAD+ + D-Sorbitol 6-phosphate <=> D-Fructose 6-phosphate + H+ + NADH | cytosol | 1.1.1.140 | (H262_RS08715 or H262_RS15640 or JMV71_RS22040 [WP_003031649.1]) or (JMV71_RS22040 [WP_003031649.1] or H262_RS08715 or H262_RS15640) | -
Ketohexokinase | ATP + D-Fructose => ADP + D-Fructose 1-phosphate + H+ | cytosol | 2.7.1.3 | H262_RS11725 | -
D-Fructose 1-Phosphate D-Glyceraldehyde-3-Phosphate-Lyase | D-Fructose 1-phosphate <=> Dihydroxyacetone phosphate + D-Glyceraldehyde | cytosol | 4.1.2.13 | H262_RS07275 or WP_003846518.1 | -
L-fuculose 1-phosphate aldolase | L-Fuculose 1-phosphate <=> Dihydroxyacetone phosphate + (S)-lactaldehyde | cytosol | 4.1.2.17 | H262_RS06605 or H262_RS14360 | -
Rhamnulose-1-phosphate aldolase | L-Rhamnulose 1-phosphate <=> Dihydroxyacetone phosphate + (S)-lactaldehyde | cytosol | 4.1.2.19 | H262_RS00695 or WP_003847879.1 | -
Triokinase | ATP + D-Glyceraldehyde => ADP + Glyceraldehyde 3-phosphate + H+ | cytosol | 2.7.1.28 | H262_RS06535 or WP_003846540.1 | -
xylose isomerase | D-glucose <=> D-Fructose | cytosol | 5.3.1.5 | (H262_RS16245 or xylA [WP_003024252.1]) or (WP_003837342.1 or pgi [WP_003031668.1] or H262_RS15595 or WP_003845667.1 or H262_RS10395) | -
ATP:erythritol 4-phosphotransferase | ATP + Erythritol <=> ADP + D-Erythritol 4-phosphate | cytosol | - | H262_RS00815 or WP_003847857.1 | -
Fructose-2, 6-Bisphosphate 2-Phosphatase | beta-D-fructofuranose 2,6-bisphosphate(4-) + H2O => D-Fructose 6-phosphate + phosphate | cytosol | 3.1.3.46 | H262_RS00905 or H262_RS02205 | -
L-fucose isomerase | L-fucose <=> L-fuculose | cytosol | 5.3.1.25 | H262_RS06635 or fucI [WP_003034050.1] | -
L-fuculokinase | ATP + L-fuculose => ADP + L-Fuculose 1-phosphate + H+ | cytosol | 2.7.1.51 | H262_RS06640 or WP_003846511.1 | -
Fucokinase | ATP + L-fucose => ADP + L-Fucose 1-phosphate + H+ | cytosol | 2.7.1.52 | fruK [WP_003027446.1] or H262_RS12475 | -
Hexokinase (D-Mannose:ATP) | ATP + D-Mannose => ADP + H+ + D-Mannose 6-phosphate | cytosol | 2.7.1.1, 2.7.1.7 | - | -
Phosphomannomutase | D-Mannose 1-phosphate <=> D-Mannose 6-phosphate | cytosol | 5.4.2.8 | H262_RS17755 | -
Mannose-1-Phosphate Guanylyltransferase (GDP) | GDP + H+ + D-Mannose 1-phosphate => GDP-alpha-D-mannose(2-) + phosphate | cytosol | 2.7.7.22 | H262_RS17750 or H262_RS17750 | -
GDP-D-Mannose Dehydratase | GDP-alpha-D-mannose(2-) => GDP-4-dehydro-6-deoxy-alpha-D-mannose(2-) + H2O | cytosol | 4.2.1.47 | H262_RS17730 or WP_003036748.1 | -
GDP-L-Fucose Synthase | GDP-4-dehydro-6-deoxy-alpha-D-mannose(2-) + H+ + NADPH => GDP-L-fucose(2-) + NADP+ | cytosol | 1.1.1.271 | H262_RS17735 | -
Alpha-galactosidase (EC 3.2.1.22) | H2O + mannotriose (beta-1,4) <=> D-Galactose + Melibiose | cytosol | 3.2.1.22 | H262_RS15100 | -
L-rhamnose isomerase | L-Rhamnose <=> L-Rhamnulose | cytosol | 5.3.1.14 | (H262_RS00700 or WP_003847877.1) or (WP_003847877.1 or H262_RS00700) | -
rhamnulokinase | ATP + L-Rhamnulose => ADP + H+ + L-Rhamnulose 1-phosphate | cytosol | 2.7.1.5 | WP_003847874.1 or H262_RS00705 | -
D-Sorbitol Dehydrogenase (D-Fructose Producing) | NAD+ + D-glucitol => D-Fructose + H+ + NADH | cytosol | 1.1.1.14, 1.1.1.15 | - | -
D-Sorbitol oxidoreductase | NADP+ + D-glucitol <=> H+ + NADPH + L-Sorbose | cytosol | - | - | -
salicylaldehyde:NAD+ oxidoreductase | H2O + NAD+ + Salicylaldehyde <=> 2 H+ + NADH + Salicylic acid, o-Hydroxybenzoic acid | cytosol | - | WP_003028144.1 or asd [WP_003837862.1] or H262_RS00010 | -
L-sorbose 1-phosphate reductase | NADPH + L-Sorbose 1-phosphate <=> NADP+ + D-Sorbitol 6-phosphate | cytosol | 1.1.1.- | H262_RS15665 | -

Genes: nagK, H262_RS22205, WP_003847909.1, WP_003844463.1, H262_RS17300, WP_003843484.1, WP_003023758.1, H262_RS16950, WP_003845370.1, WP_003844179.1, H262_RS00815, WP_003847857.1, H262_RS07275, WP_003846518.1, H262_RS00905, H262_RS02205, H262_RS06635, fucI, H262_RS06640, WP_003846511.1, H262_RS06605, H262_RS14360, fruK, H262_RS12475, H262_RS17735, H262_RS17730, WP_003036748.1, H262_RS11725, WP_071524489.1, H262_RS16400, H262_RS17750, WP_003843559.1, H262_RS21730, H262_RS10370, H262_RS15100, H262_RS17755, H262_RS00700, WP_003847877.1, WP_003847874.1, H262_RS00705, H262_RS00695, WP_003847879.1, H262_RS08715, H262_RS15640, JMV71_RS22040, WP_003028144.1, asd, H262_RS00010, H262_RS15665, H262_RS06535, WP_003846540.1, H262_RS16245, xylA, WP_003837342.1, pgi, H262_RS15595, WP_003845667.1, H262_RS10395